Tryptophan metabolism in an organism or community that the file does not name
Subsystem of S3_minglc_871_04-11-2021 (andreas-wagner-uzh/community-assembly-2022), a genome-scale metabolic model of an organism or community that the file does not name. It holds 4 reactions.
The model file names no subsystems; reactions are grouped by the subsystem or pathway that their identifiers have in BiGG, VMH, KEGG or MetaCyc, so a group may be only a fragment of its pathway.

reaction | equation | compartment | EC | gene rule | PMID
L-Tryptophan,tetrahydrobiopterin:oxygen oxidoreductase | O2 + L-Tryptophan + Tetrahydrobiopterin → H2O + Dihydrobiopterin + 5-Hydroxy-L-tryptophan | cytosol | - | - | -
N-Formyl-L-kynurenine amidohydrolase | H2O + N-Formylkynurenine → for + L-Kynurenine | cytosol | - | - | -
rxn01421 | H2O + NADH + H+ + o-Aminomuconate → NAD + NH3 + 2-Oxoadipate | cytosol | - | - | -
2-Oxoadipate:lipoamde 2-oxidoreductase(decarboxylating and | NAD + CoA + 2-Oxoadipate → NADH + CO2 + H+ + Glutaryl-CoA | cytosol | - | - | -